cell in an organism or community that the file does not name (part 4 of 8)
Subsystem of iBP1870.fbc (SystemsBioinformatics/pub-data), a genome-scale metabolic model of an organism or community that the file does not name. It holds 1878 reactions and 770 genes.

reaction | equation | compartment | EC | gene rule | PMID
UM4PL: UDP-N-acetylmuramate:L-alanyl-gamma-D-glutamyl- meso-diaminopimelate ligase | L-alanine-D-glutamate-meso-2,6-diaminoheptanedioate-D-alanine + UDP-N-acetylmuramate + ATP -> UDP-N-acetylmuramoyl-L-alanyl-D-gamma-glutamyl-meso-2,6-diaminopimelate-D-alanine + ADP + Phosphate + H+ | cytosol | - | BP3000 | -
UM4PCP: muramoyltetrapeptide carboxypeptidase | H2O + UDP-N-acetylmuramoyl-L-alanyl-D-gamma-glutamyl-meso-2,6-diaminopimelate-D-alanine -> UDP-N-acetylmuramoyl-L-alanyl-D-gamma-glutamyl-meso-2,6-diaminopimelate + D-Alanine | cytosol | - | BP1701 | -
UM3PL: UDP-N-acetylmuramate:L-alanyl-gamma-D-glutamyl- meso-diaminopimelate ligase | UDP-N-acetylmuramate + L-alanine-D-glutamate-meso-2,6-diaminoheptanedioate + ATP -> ADP + Phosphate + UDP-N-acetylmuramoyl-L-alanyl-D-gamma-glutamyl-meso-2,6-diaminopimelate + H+ | cytosol | - | BP3000 | -
UDPGLCNACDH_BP: UDP-N-acetylglucosamine dehydrogenase | UDP-N-acetyl-D-glucosamine + H2O + 2 NAD+ <-> 2 NADH + UDP-N-acetylglucosaminuronate + 3 H+ | cytosol | - | BP1629 or BP3150 | -
UDPGLCNACADH_BP: UDP-N-acetylglucosaminuronate dehydrogenase | NAD+ + UDP-N-acetylglucosaminuronate <-> UDP-3-keto-N-acetylglucosaminuronate + H+ + NADH | cytosol | - | BP0093 | -
UPDGLCGALNACEPI_BP: UPDGLCGALNACEPI BP Bordetella pertussis specific | UDP-N-acetyl-D-glucosamine <-> UDP-N-acetyl-D-galactosamine | cytosol | - | - | -
UACGALDH_BP: UACGALDH BP Bordetella pertussis specific | H2O + UDP-N-acetyl-D-galactosamine + 2 NAD+ -> UDP-N-acetyl-D-galactosaminuronate + 2 NADH + 3 H+ | cytosol | - | BP1629 or BP3150 | -
GLCNACAT_BP1: GLCNACAT BP1 Bordetella pertussis specific | UDP-N-acetyl-D-galactosaminuronate + glucosamine-(glucurono-)heptosyl-(gluco-)heptosyl-KDO-lipidA (B. pertussis specific) -> UDP + H+ + glucosamine-(glucurono-)heptosyl-((N-acetyl-galactosaminuronate-)gluco-)heptosyl-KDO-lipidA (B. pertussis specific) | cytosol | - | - | -
NACGALNADEACT_BP1: NACGALNADEACT BP1 Bordetella pertussis specific | H2O + glucosamine-(glucurono-)heptosyl-((N-acetyl-galactosaminuronate-)gluco-)heptosyl-KDO-lipidA (B. pertussis specific) -> Acetate + glucosamine-(glucurono-)heptosyl-((galactosaminuronate-)gluco-)heptosyl-KDO-lipidA (B. pertussis specific) + H+ | cytosol | - | BP2330 | -
GLCNT_BP1: GLCNT BP1 Bordetella pertussis specific | glucurono-heptosyl-(gluco-)heptosyl-KDO-lipidA (B. pertussis specific) + UDP-N-acetyl-D-glucosamine -> UDP + N-acetylglucosamine-(glucurono-)heptosyl-(gluco-)heptosyl-KDO-lipidA (B. pertussis specific) + H+ | cytosol | - | - | -
NACGDEACT_BP1: NACGDEACT BP1 Bordetella pertussis specific | H2O + N-acetylglucosamine-(glucurono-)heptosyl-(gluco-)heptosyl-KDO-lipidA (B. pertussis specific) -> H+ + glucosamine-(glucurono-)heptosyl-(gluco-)heptosyl-KDO-lipidA (B. pertussis specific) + Acetate | cytosol | - | - | -
RNTR2c: putative ferredoxin--NADP reductase | flavodoxin (reduced) + GTP -> H2O + flavodoxin (oxidized) + dGTP | cytosol | - | BP3581 | -
NDPK5: nucleoside diphosphate kinase or adenylate kinase | ATP + dGDP <-> ADP + dGTP | cytosol | 2.7.4.6 | BP2769 or BP2202 | -
NTPTP1: deoxyguanosinetriphosphate triphosphohydrolase-like protein | H2O + dGTP -> Deoxyguanosine + Inorganic triphosphate | cytosol | 3.1.5.1 | BP3658 | -
DGSNt2rpp: deoxyguanosine transport via proton symport (reversible) | H+ [periplasm] + Deoxyguanosine [periplasm] <-> H+ [cytosol] + Deoxyguanosine [cytosol] | several | - | BP2269 | -
PPK2r: polyphosphate kinase | Diphosphate + ATP <-> ADP + Inorganic triphosphate | cytosol | - | BP1072 | -
PPA2: exopolyphosphatase | H2O + Inorganic triphosphate -> Phosphate + H+ + Diphosphate | cytosol | 3.6.1.25 | BP1073 | -
RNTR4c: putative ferredoxin--NADP reductase | UTP + flavodoxin (reduced) -> H2O + flavodoxin (oxidized) + dUTP | cytosol | - | BP3581 | -
RNTR1c: putative ferredoxin--NADP reductase | flavodoxin (reduced) + ATP -> H2O + flavodoxin (oxidized) + dATP | cytosol | - | BP3581 | -
NDPK8: nucleoside diphosphate kinase or adenylate kinase | ATP + dADP <-> ADP + dATP | cytosol | 2.7.4.6 | BP2769 or BP2202 | -
DATPHs: not applicable | H2O + H+ + dATP -> Ammonium + dITP | cytosol | - | - | -
NTPP10: putative deoxyribonucleotide triphosphate pyrophosphatase | H2O + dITP -> Diphosphate + H+ + dIMP | cytosol | 3.6.1.-, 3.6.1.66 | BP1593 | -
NTD12: dIMP phosphatase | H2O + dIMP -> Deoxyinosine + Phosphate | cytosol | - | BP0294 or BP1719 | -
DINt2rpp: deoxyinosine transport via proton symport (reversible) | H+ [periplasm] + Deoxyinosine [periplasm] <-> Deoxyinosine [cytosol] + H+ [cytosol] | several | - | BP2269 | -
PPS: phosphoenolpyruvate synthase | Pyruvate + H2O + ATP -> Phosphoenolpyruvate + Phosphate + 2 H+ + AMP | cytosol | 2.7.9.2 | BP1436 | -
FRUpts2pp: phosphoenolpyruvate-protein phosphotransferase | Phosphoenolpyruvate [cytosol] + D-Fructose [periplasm] -> Pyruvate [cytosol] + D-Fructose 6-phosphate [cytosol] | several | - | BP1502 | -
PGI: glucose-6-phosphate isomerase | D-Glucose 6-phosphate <-> D-Fructose 6-phosphate | cytosol | 5.3.1.9 | BP3142 | -
TALA: transaldolase B | Glyceraldehyde 3-phosphate + Sedoheptulose 7-phosphate <-> D-Erythrose 4-phosphate + D-Fructose 6-phosphate | cytosol | 2.2.1.2 | BP1451 | -
DDPA: phospho-2-dehydro-3-deoxyheptonate aldolase | D-Erythrose 4-phosphate + H2O + Phosphoenolpyruvate -> 2-Dehydro-3-deoxy-D-arabino-heptonate 7-phosphate + Phosphate | cytosol | 2.5.1.54 | BP2908 | -
DHQS: 3-dehydroquinate synthase | 2-Dehydro-3-deoxy-D-arabino-heptonate 7-phosphate -> Phosphate + 3-Dehydroquinate | cytosol | 4.2.3.4 | BP3657 | -
DHQTi: _3-dehydroquinate dehydratase, irreversible | 3-Dehydroquinate -> H2O + 3-Dehydroshikimate | cytosol | 4.2.1.10 | BP2998 | -
SHK3Dr: shikimate 5-dehydrogenase | NADPH + H+ + 3-Dehydroshikimate <-> NADP+ + Shikimate | cytosol | 1.1.1.25, 1.1.1.282 | BP3004 | -
SHKK: shikimate kinase | ATP + Shikimate -> H+ + ADP + Shikimate 5-phosphate | cytosol | 2.7.1.71 | BP3656 | -
PSCVT: 3-phosphoshikimate 1-carboxyvinyltransferase | Phosphoenolpyruvate + Shikimate 5-phosphate <-> 5-O-(1-Carboxyvinyl)-3-phosphoshikimate + Phosphate | cytosol | 2.5.1.19 | BP0948 | -
CHORS: chorismate synthase | 5-O-(1-Carboxyvinyl)-3-phosphoshikimate -> chorismate + Phosphate | cytosol | 4.2.3.5 | BP1462 | -
ADCS: anthranilate synthase component II | L-Glutamine + chorismate -> L-Glutamate + 4-amino-4-deoxychorismate | cytosol | 2.6.1.85 | BP3263 | -
ADCL: _4-aminobenzoate synthase | 4-amino-4-deoxychorismate -> Pyruvate + 4-Aminobenzoate + H+ | cytosol | 4.1.3.38 | BP3242 | -
DHPS2: dihydropteroate synthase | 4-Aminobenzoate + 6-hydroxymethyl-dihydropterin pyrophosphate -> Diphosphate + Dihydropteroate | cytosol | 2.5.1.15 | BP1076 | -
DXPS: 1-deoxy-D-xylulose-5-phosphate synthase | Pyruvate + H+ + Glyceraldehyde 3-phosphate -> CO2 + 1-deoxy-D-xylulose 5-phosphate | cytosol | 2.2.1.7 | BP2798 | -
PDX5PS: pyridoxine 5'-phosphate synthase | O-Phospho-4-hydroxy-L-threonine + 1-deoxy-D-xylulose 5-phosphate + NAD+ -> CO2 + NADH + Pyridoxine 5'-phosphate + Phosphate + 2 H2O + H+ | cytosol | - | BP2078 | -
PDXPP: not applicable | H2O + Pyridoxine 5'-phosphate -> Pyridoxine + Phosphate | cytosol | 3.1.3.74 | - | -
PYDXNK: pyridoxal kinase | ATP + Pyridoxine -> Pyridoxine 5'-phosphate + ADP + H+ | cytosol | 2.7.1.35 | BP1321 | -
PDX5PO2: not applicable | Pyridoxine 5'-phosphate + NAD+ -> H+ + NADH + Pyridoxal 5'-phosphate | cytosol | - | - | -
PYDXPP: not applicable | H2O + Pyridoxal 5'-phosphate -> Phosphate + Pyridoxal | cytosol | 3.1.3.74 | - | -
PYDXK: pyridoxal kinase | Pyridoxal + ATP -> H+ + ADP + Pyridoxal 5'-phosphate | cytosol | 2.7.1.35 | BP1321 | -
PDX5POi: pyridoxamine 5'-phosphate oxidase | Pyridoxine 5'-phosphate + O2 -> Pyridoxal 5'-phosphate + Hydrogen peroxide | cytosol | 1.4.3.5 | BP3251 | -
DXPRIi: 1-deoxy-D-xylulose 5-phosphate reductoisomerase | 1-deoxy-D-xylulose 5-phosphate + NADPH + H+ -> NADP+ + 2-C-methyl-D-erythritol 4-phosphate | cytosol | 1.1.1.267 | BP1425 | -
MEPCT: 2-C-methyl-D-erythritol 4-phosphate cytidylyltransferase | CTP + H+ + 2-C-methyl-D-erythritol 4-phosphate -> Diphosphate + 4-(cytidine 5'-diphospho)-2-C-methyl-D-erythritol | cytosol | 2.7.7.60 | BP0865 | -
CDPMEK: 4-diphosphocytidyl-2-C-methyl-D-erythritol kinase | 4-(cytidine 5'-diphospho)-2-C-methyl-D-erythritol + ATP -> ADP + H+ + 2-phospho-4-(cytidine 5'-diphospho)-2-C-methyl-D-erythritol | cytosol | 2.7.1.148 | BP3126 | -
MECDPS: 2-C-methyl-D-erythritol 2,4-cyclodiphosphate synthase | 2-phospho-4-(cytidine 5'-diphospho)-2-C-methyl-D-erythritol -> 2-C-methyl-D-erythritol 2,4-cyclodiphosphate + CMP | cytosol | 4.6.1.12 | BP0866 | -
MECDPDH2: 4-hydroxy-3-methylbut-2-en-1-yl diphosphate synthase | 2-C-methyl-D-erythritol 2,4-cyclodiphosphate + NADH -> H2O + NAD+ + 1-hydroxy-2-methyl-2-(E)-butenyl 4-diphosphate | cytosol | - | BP2199 | -
DMPPS: 4-hydroxy-3-methylbut-2-enyl diphosphate reductase | 1-hydroxy-2-methyl-2-(E)-butenyl 4-diphosphate + NADH + H+ -> Dimethylallyl diphosphate + H2O + NAD+ | cytosol | 1.17.1.2 | BP1237 | -
DMATT: geranyltranstransferase | Isopentenyl diphosphate + Dimethylallyl diphosphate -> Diphosphate + Geranyl diphosphate | cytosol | 2.5.1.1 | BP2799 | -
GRTT: geranyltranstransferase | Geranyl diphosphate + Isopentenyl diphosphate -> Diphosphate + Farnesyl diphosphate | cytosol | 2.5.1.10 | BP2799 | -
HEMEOS: protoheme IX farnesyltransferase | H2O + Protoheme + Farnesyl diphosphate -> Heme O + Diphosphate | cytosol | 2.5.1.- | BP3735 | -
OCTDPS: octaprenyl-diphosphate synthase | Farnesyl diphosphate + 5 Isopentenyl diphosphate -> 5 Diphosphate + all-trans-Octaprenyl diphosphate | cytosol | 2.5.1.90 | BP0751 | -
HBZOPT: 4-hydroxybenzoate octaprenyltransferase | all-trans-Octaprenyl diphosphate + 4-Hydroxybenzoate -> Diphosphate + 3-Octaprenyl-4-hydroxybenzoate | cytosol | 2.5.1.39 | BP3684 | -
OPHBDC: 3-octaprenyl-4-hydroxybenzoate carboxy-lyase | H+ + 3-Octaprenyl-4-hydroxybenzoate -> 2-Octaprenylphenol + CO2 | cytosol | 4.1.1.98 | BP1060 or BP0681 | -
OPHHX3: not applicable | 2 ATP + 2-Octaprenylphenol + 3 H2O + NAD+ -> 2-Octaprenyl-6-hydroxyphenol + 2 ADP + NADH + 2 Phosphate + 3 H+ | cytosol | - | - | -
OHPHM: 3-demethylubiquinone-9 3-methyltransferase | 2-Octaprenyl-6-hydroxyphenol + S-Adenosyl-L-methionine -> H+ + S-Adenosyl-L-homocysteine + 2-Octaprenyl-6-methoxyphenol | cytosol | 2.1.1.222 | BP0942 | -
OMPHHX3: not applicable | 2 ATP + 2-Octaprenyl-6-methoxyphenol + 3 H2O + NAD+ -> 2-Octaprenyl-6-methoxy-1,4-benzoquinol + 2 ADP + NADH + 2 Phosphate + 3 H+ | cytosol | - | - | -
OMBZLM: ubiquinone/menaquinone biosynthesis methyltransferase | 2-Octaprenyl-6-methoxy-1,4-benzoquinol + S-Adenosyl-L-methionine -> 2-Octaprenyl-3-methyl-6-methoxy- 1,4-benzoquinol + H+ + S-Adenosyl-L-homocysteine | cytosol | 2.1.1.201 | BP0161 | -
OMMBLHX3: not applicable | 2-Octaprenyl-3-methyl-6-methoxy- 1,4-benzoquinol + 2 ATP + 3 H2O + NAD+ -> 2 ADP + NADH + 2 Phosphate + 2-Octaprenyl-3-methyl-5-hydroxy-6-methoxy-1,4-benzoquinol + 3 H+ | cytosol | - | - | -
DMQMT: 3-demethylubiquinone-9 3-methyltransferase | 2-Octaprenyl-3-methyl-5-hydroxy-6-methoxy-1,4-benzoquinol + S-Adenosyl-L-methionine -> H+ + Ubiquinol-8 + S-Adenosyl-L-homocysteine | cytosol | 2.1.1.64 | BP0942 | -
OPHHX: _2-Octaprenylphenol hydroxylase | 0.5 O2 + 2-Octaprenylphenol -> 2-Octaprenyl-6-hydroxyphenol | cytosol | - | BP0164 | -
UDCPDPS: undecaprenyl pyrophosphate synthase | Farnesyl diphosphate + 8 Isopentenyl diphosphate -> 8 Diphosphate + Undecaprenyl diphosphate | cytosol | 2.5.1, 2.5.1.31, 2.5.1. | BP1423 | -
UDCPDP: undecaprenyl pyrophosphate phosphatase | H2O + Undecaprenyl diphosphate -> Phosphate + H+ + Undecaprenyl phosphate | cytosol | - | BP1904 | -
IPDPS: 4-hydroxy-3-methylbut-2-enyl diphosphate reductase | 1-hydroxy-2-methyl-2-(E)-butenyl 4-diphosphate + NADH + H+ -> Isopentenyl diphosphate + H2O + NAD+ | cytosol | 1.17.1.2 | BP1237 | -
THZPSN: cysteine desulfurase or thiazole synthase | L-Cysteine + 1-deoxy-D-xylulose 5-phosphate + L-Tyrosine + ATP -> CO2 + 4-Methyl-5-(2-phosphoethyl)-thiazole + H+ + 4-Hydroxy-benzyl alcohol + L-Alanine + Diphosphate + H2O + AMP | cytosol | - | BP3597 or BP1799 | -
TMPPP: thiamine-phosphate pyrophosphorylase | 4-Methyl-5-(2-phosphoethyl)-thiazole + H+ + 2-Methyl-4-amino-5-hydroxymethylpyrimidine diphosphate -> Diphosphate + Thiamin monophosphate | cytosol | 2.5.1.3 | BP0316 | -
TMPK: thiamine monophosphate kinase | Thiamin monophosphate + ATP -> ADP + Thiamine diphosphate | cytosol | 2.7.4.16 | BP3487 | -
AOXSr: putative 8-amino-7-oxononanoate synthase | L-Alanine + Pimeloyl-CoA + H+ <-> CO2 + 8-Amino-7-oxononanoate + CoA | cytosol | 2.3.1.47 | BP2164 | -
AMAOTr: adenosylmethionine--8-amino-7-oxononanoate transaminase | 8-Amino-7-oxononanoate + S-Adenosyl-L-methionine <-> S-Adenosyl-4-methylthio-2-oxobutanoate + 7,8-Diaminononanoate | cytosol | 2.6.1.62 | BP2165 | -
DBTS: desthiobiotin synthase | CO2 + 7,8-Diaminononanoate + ATP -> Dethiobiotin + ADP + Phosphate + 3 H+ | cytosol | 6.3.3.3 | BP2162 | -
BTS4: biotin synthase | Dethiobiotin + Sulfur + S-Adenosyl-L-methionine -> 5'-Deoxyadenosine + Biotin + H+ + L-Methionine | cytosol | 2.8.1.6 | BP2718 | -
5DOAN: 5'-deoxyadenosine nucleotidase | H2O + 5'-Deoxyadenosine -> 5'-deoxyribose + Adenine | cytosol | - | - | -
ADEt2rpp: adenine transport via proton symport (reversible) | H+ [periplasm] + Adenine [periplasm] <-> Adenine [cytosol] + H+ [cytosol] | several | - | - | -
ADPT: adenine phosphoribosyltransferase | 5-Phospho-alpha-D-ribose 1-diphosphate + Adenine -> Diphosphate + AMP | cytosol | 2.4.2.7, 2.4.2.8 | BP0264 | -
METAT: S-adenosylmethionine synthetase | ATP + H2O + L-Methionine -> Diphosphate + Phosphate + S-Adenosyl-L-methionine | cytosol | 2.5.1.6 | BP3071 | -
METGL: L-methionine gamma-lyase | L-Methionine -> Methanethiol + H+ + 2-Aminobut-2-enoate | cytosol | 4.4.1.11 | BP3528 | -
2ABUT2ENAH: 2-aminobut-2-enoate aminohydrolase (spontaneous) | H2O + H+ + 2-Aminobut-2-enoate -> 2-Oxobutanoate + Ammonium | cytosol | - | - | -
METHTHtpp: methanethiol transport by diffusion (reversible) | Methanethiol [cytosol] <-> Methanethiol [periplasm] | several | - | - | -
METHTHtex: methanethiol transport by diffusion (extracellular to periplasm) | Methanethiol [extracellular space] <-> Methanethiol [periplasm] | several | - | - | -
METt3pp: methionine/proton antiporter | H+ [periplasm] + L-Methionine [cytosol] -> H+ [cytosol] + L-Methionine [periplasm] | several | - | BP0394 or BP2597 or BP0568 or BP0171 | -
METabcpp: ABC transport protein, ATP-binding component or ABC transport protein, inner membrane component | ATP [cytosol] + L-Methionine [periplasm] + H2O [cytosol] -> ADP [cytosol] + Phosphate [cytosol] + H+ [cytosol] + L-Methionine [cytosol] | several | - | BP2817 and BP2816 and BP2818 | -
METtex: L-methionine transport via diffusion (extracellular to periplasm) | L-Methionine [extracellular space] <-> L-Methionine [periplasm] | several | - | - | -
DHDPS: dihydrodipicolinate synthase | Pyruvate + L-Aspartate 4-semialdehyde -> 2,3-Dihydrodipicolinate + H+ + 2 H2O | cytosol | - | BP1570 | -
DHDPRy: dihydrodipicolinate reductase | 2,3-Dihydrodipicolinate + NADPH + H+ -> NADP+ + 2,3,4,5-Tetrahydrodipicolinate | cytosol | 1.3.1.26 | BP2509 | -
THDPS: 2,3,4,5-tetrahydropyridine-2,6-carboxylate N-succinyltransferase | H2O + Succinyl-CoA + 2,3,4,5-Tetrahydrodipicolinate -> CoA + N-Succinyl-2-L-amino-6-oxoheptanedioate | cytosol | 2.3.1.117 | BP1764 | -
CHRPL: Chorismate pyruvate lyase | chorismate -> Pyruvate + 4-Hydroxybenzoate | cytosol | 4.1.3.40 | BP0981 | -
ANS: anthranilate phosphoribosyltransferase or anthranilate synthase component I | L-Glutamine + chorismate -> L-Glutamate + Anthranilate + Pyruvate + H+ | cytosol | 4.1.3.27 | BP3262 or BP3264 | -
ANPRT: anthranilate phosphoribosyltransferase | 5-Phospho-alpha-D-ribose 1-diphosphate + Anthranilate -> Diphosphate + N-(5-Phospho-D-ribosyl)anthranilate | cytosol | 2.4.2.18 | BP3262 | -
PRAIi: indole-3-glycerol-phosphate synthase | N-(5-Phospho-D-ribosyl)anthranilate -> 1-(2-Carboxyphenylamino)-1-deoxy-D-ribulose 5-phosphate | cytosol | 5.3.1.24 | BP3261 | -
IGPS: indole-3-glycerol-phosphate synthase | H+ + 1-(2-Carboxyphenylamino)-1-deoxy-D-ribulose 5-phosphate -> H2O + C'-(3-Indolyl)-glycerol 3-phosphate + CO2 | cytosol | 4.1.1.48 | BP3261 | -
TRPS3: tryptophan synthase subunit beta or tryptophan synthase subunit alpha | C'-(3-Indolyl)-glycerol 3-phosphate -> Glyceraldehyde 3-phosphate + Indole | cytosol | 4.1.2.8, 4.2.1.20 | BP3589 and BP3590 | -
TRPS2: tryptophan synthase subunit beta or tryptophan synthase subunit alpha | L-Serine + Indole -> H2O + L-Tryptophan | cytosol | 4.2.1.122, 4.2.1.20 | BP3589 and BP3590 | -
TRPt3pp: tryptophan/proton antiporter | H+ [periplasm] + L-Tryptophan [cytosol] -> H+ [cytosol] + L-Tryptophan [periplasm] | several | - | BP2284 | -
TRPtex: L-tryptophan transport via diffusion (extracellular to periplasm) | L-Tryptophan [extracellular space] <-> L-Tryptophan [periplasm] | several | - | - | -
TRPabcpp: tryptophan abc transporter | L-Tryptophan [periplasm] + H2O [cytosol] + ATP [cytosol] -> ADP [cytosol] + Phosphate [cytosol] + L-Tryptophan [cytosol] + H+ [cytosol] | several | - | BP2070 and BP2068 and BP2069 | -
TRPOX: tryptophan 2,3-dioxygenase | O2 + L-Tryptophan -> N-formylkynurenine | cytosol | 1.4.3.2 | BP1233 | -
KYRFOR: kynurenine formamidase | H2O + N-formylkynurenine -> H+ + Formate + Kynurenine | cytosol | - | BP0300 | -
GART: phosphoribosylglycinamide formyltransferase 2 | ATP + N1-(5-Phospho-D-ribosyl)glycinamide + Formate -> ADP + N2-Formyl-N1-(5-phospho-D-ribosyl)glycinamide + Phosphate + H+ | cytosol | 2.1.2, 2.1.2.- | BP0702 | -
PRFGS: phosphoribosylformylglycinamidine synthase | N2-Formyl-N1-(5-phospho-D-ribosyl)glycinamide + L-Glutamine + H2O + ATP -> L-Glutamate + 2-(Formamido)-N1-(5-phospho-D-ribosyl)acetamidine + ADP + Phosphate + H+ | cytosol | 6.3.5.3 | BP2668 | -
PRAIS: phosphoribosylaminoimidazole synthetase | 2-(Formamido)-N1-(5-phospho-D-ribosyl)acetamidine + ATP -> Phosphate + ADP + 2 H+ + 5-amino-1-(5-phospho-D-ribosyl)imidazole | cytosol | 6.3.3.1 | BP0242 | -
AMPMS2: thiamine biosynthesis protein ThiC | H2O + NAD+ + 5-amino-1-(5-phospho-D-ribosyl)imidazole -> 2 Formate + 4-Amino-2-methyl-5-phosphomethylpyrimidine + NADH + 3 H+ | cytosol | - | BP0206 | -
PMPK: putative phosphomethylpyrimidine kinase | 4-Amino-2-methyl-5-phosphomethylpyrimidine + ATP -> ADP + 2-Methyl-4-amino-5-hydroxymethylpyrimidine diphosphate | cytosol | 2.7.4.7 | BP3598 | -
FORtppi: formate transport via diffusion (cytoplasm to periplasm) | Formate [cytosol] -> Formate [periplasm] | several | - | - | -
FDH4pp: formate dehydrogenase large subunit precursor or formate dehydrogenase subunit C precursor | Formate [periplasm] + Ubiquinone-8 [cytosol] + 2 H+ [cytosol] -> CO2 [cytosol] + H+ [periplasm] + Ubiquinol-8 [cytosol] | several | - | BP1475 or BP1472 | -
FORtex: formate transport via diffusion (extracellular to periplasm) | Formate [extracellular space] <-> Formate [periplasm] | several | - | - | -
AIRC2: phosphoribosylaminoimidazole carboxylase ATPase subunit | ATP + 5-amino-1-(5-phospho-D-ribosyl)imidazole + Bicarbonate -> ADP + Phosphate + 5-phosphoribosyl-5-carboxyaminoimidazole + H+ | cytosol | 6.3.4.18 | BP1527 | -
AIRC3: phosphoribosylaminoimidazole carboxylase catalytic subunit | 5-amino-1-(5-phospho-D-ribosyl)imidazole-4-carboxylate <-> 5-phosphoribosyl-5-carboxyaminoimidazole | cytosol | 5.4.99.18 | BP1526 | -
KYRH: kynurenine hydrolase | H2O + Kynurenine -> L-Alanine + H+ + Anthranilate | cytosol | - | BP0553 | -
ANTHDIO: anthranilate 2,3-dioxygenase (deaminating) | O2 + Anthranilate + NADPH + 2 H+ -> 2,3-Dihydroxybenzoate + NADP+ + Ammonium | cytosol | - | - | -
23DHBDC: 2,3-dihydroxybenzoate decarboxylase | H+ + 2,3-Dihydroxybenzoate -> CO2 + Catechol | cytosol | - | BP0578 | -
CATECHDIO: catechol 1,2-dioxygenase | O2 + Catechol -> cis,cis-muconate + 2 H+ | cytosol | - | - | -
MUCCI: muconate cycloisomerase | H+ + cis,cis-muconate <-> Muconolactone | cytosol | - | BP1161 | -
MUCLACISO: muconolactone isomerase | Muconolactone <-> 3-Oxoadipate enol-lactone | cytosol | - | BP0223 | -
3OAELASE: 3-oxoadipate enol-lactonase | H2O + 3-Oxoadipate enol-lactone -> 3-Oxoadipate + H+ | cytosol | - | BP0225 | -
3OACOAT: 3-oxoadipate succinyl-CoA transferase | 3-Oxoadipate + Succinyl-CoA -> 3-Oxoadipyl-CoA + Succinate | cytosol | - | (BP1788 and BP1789) or (BP0221 and BP0222) | -
3OACOAL: 3-ketoadipyl-CoA thiolase | 3-Oxoadipyl-CoA + CoA -> Acetyl-CoA + Succinyl-CoA | cytosol | - | BP2759 | -
SUCOAS: succinyl-CoA synthetase subunit alpha or succinyl-CoA synthetase subunit beta | Succinate + ATP + CoA <-> ADP + Phosphate + Succinyl-CoA | cytosol | 6.2.1.5 | BP2541 or BP2540 | -
PPCSCT: putative acyl-CoA transferase | Propanoyl-CoA + Succinate -> Propionate (n-C3:0) + Succinyl-CoA | cytosol | 2.8.3.1 | BP2031 | -
PPAt2rpp: propionate transport via proton symport (reversible) | H+ [periplasm] + Propionate (n-C3:0) [periplasm] <-> Propionate (n-C3:0) [cytosol] + H+ [cytosol] | several | - | - | -
PPCOAL: propionyl-CoA synthase | Propionate (n-C3:0) + ATP + CoA -> ADP + Propanoyl-CoA + Phosphate | cytosol | - | BP0661 | -
PTA2: propionyl-CoA:phopsphate phosphotransferase | Propanoyl-CoA + Phosphate -> CoA + Propanoyl phosphate | cytosol | 2.3.1.222, 2.3.1.8 | BP1004 | -
PPAKr: acetate kinase | Propanoyl phosphate + ADP <-> Propionate (n-C3:0) + ATP | cytosol | 2.7.2.15 | BP1003 | -
SUCCt3pp: not applicable | H+ [periplasm] + Succinate [cytosol] -> H+ [cytosol] + Succinate [periplasm] | several | - | - | -
SUCCtex: succinate transport via diffusion (extracellular to periplasm) | Succinate [extracellular space] <-> Succinate [periplasm] | several | - | - | -
SUCCt2_2pp: succinate transport via proton symport (2 H) (periplasm) | 2 H+ [periplasm] + Succinate [periplasm] -> 2 H+ [cytosol] + Succinate [cytosol] | several | - | - | -
23DHBtpp: 2,3-Dihydroxybenzoate transport (cytoplasm to periplasm) | H+ [cytosol] + 2,3-Dihydroxybenzoate [cytosol] -> H+ [periplasm] + 2,3-Dihydroxybenzoate [periplasm] | several | - | - | -
23DHBtex: 2,3-Dihydroxybenzoate transport (periplasm to extracellular) | 2,3-Dihydroxybenzoate [periplasm] -> 2,3-Dihydroxybenzoate [extracellular space] | several | - | - | -
ANTHDIODC: anthranilate 1,2-dioxygenase (deaminating, decarboxylating) | O2 + Anthranilate + NADH + 3 H+ -> CO2 + Catechol + Ammonium + NAD+ | cytosol | - | BP2091 and (BP0362 or BP0066 or BP1817) and BP2092 | -
NFKYRH: N-formylkynurenine hydrolase | H2O + N-formylkynurenine -> N-formylanthranilate + L-Alanine + H+ | cytosol | - | BP0553 | -
ANTHFOR: anthranilate formamidase | H2O + N-formylanthranilate -> H+ + Formate + Anthranilate | cytosol | - | BP0300 | -
INDOLEt2pp: putative efflux system inner membrane protein | H+ [cytosol] + Indole [cytosol] -> H+ [periplasm] + Indole [periplasm] | several | - | BP2075 | -
INDOLEtex: Indole transport via diffusion (extracellular to periplasm) | Indole [extracellular space] <-> Indole [periplasm] | several | - | - | -
TRPS1: tryptophan synthase subunit beta or tryptophan synthase subunit alpha | L-Serine + C'-(3-Indolyl)-glycerol 3-phosphate -> Glyceraldehyde 3-phosphate + L-Tryptophan + H2O | cytosol | 4.2.1.20 | BP3589 and BP3590 | -
CHORM: p-protein [includes: chorismate mutase and prephenate dehydratase] | chorismate -> Prephenate | cytosol | 5.4.99.5 | BP0946 | -
PPND: prephenate dehydrogenase | NAD+ + Prephenate -> NADH + 3-(4-Hydroxyphenyl)pyruvate + CO2 | cytosol | 1.3.1.12 | BP0947 | -
PPNDH: p-protein [includes: chorismate mutase and prephenate dehydratase] | H+ + Prephenate -> H2O + CO2 + Phenylpyruvate | cytosol | 4.2.1.51, 4.2.1.91 | BP0946 | -
PHPDC: phenylpyruvate decarboxylase | H+ + Phenylpyruvate -> CO2 + Phenylacetaldehyde | cytosol | - | - | -
PACALDt2rpp: not applicable | H+ [periplasm] + Phenylacetaldehyde [periplasm] <-> H+ [cytosol] + Phenylacetaldehyde [cytosol] | several | - | - | -
ALDD19x: phenylacetaldehyde dehydrogenase | H2O + NAD+ + Phenylacetaldehyde -> Phenylacetic acid + NADH + 2 H+ | cytosol | - | BP0465 or BP2303 | -
PACCOAL: phenylacetate-coenzyme A ligase | Phenylacetic acid + ATP + CoA -> Diphosphate + Phenylacetyl-CoA + AMP | cytosol | 6.2.1.30 | BP2675 | -
PACH: phenylacetate 2-hydroxylase | Phenylacetic acid + H+ + NADH + O2 <-> H2O + NAD+ + 2-hydroxy-phenylacetic acid | cytosol | - | - | -
HPACH: 2-hydroxy-phenylacetate hydroxylase | O2 + NADH + H+ + 2-hydroxy-phenylacetic acid <-> 2,5-dihydroxyphenylacetic acid (homogentisate) + H2O + NAD+ | cytosol | - | - | -
PHPYRDIO: phenylpyruvate dioxygenase | O2 + Phenylpyruvate -> CO2 + 2-hydroxy-phenylacetic acid | cytosol | - | BP3040 | -
E4PD: Erythrose 4-phosphate dehydrogenase | D-Erythrose 4-phosphate + H2O + NAD+ <-> 4-Phospho-D-erythronate + NADH + 2 H+ | cytosol | 1.2.1.72 | - | -
PERD: Erythronate 4-phosphate (4per) dehydrogenase | NAD+ + 4-Phospho-D-erythronate <-> H+ + 2-Oxo-3-hydroxy-4-phosphobutanoate + NADH | cytosol | 1.1.1.290 | - | -
ACMUMptspp: phosphoenolpyruvate-protein phosphotransferase | Phosphoenolpyruvate [cytosol] + N-Acetylmuramate [periplasm] -> N-acetylmuramate 6-phosphate [cytosol] + Pyruvate [cytosol] | several | - | BP1502 | -
ACM6PH: not applicable | N-acetylmuramate 6-phosphate + H2O -> D-Lactate + N-Acetyl-D-glucosamine 6-phosphate | cytosol | 4.2.1.126 | - | -
D_LACt2pp: D-lactate transport via proton symport (periplasm) | H+ [periplasm] + D-Lactate [periplasm] <-> D-Lactate [cytosol] + H+ [cytosol] | several | - | - | -
LDH_D2: D-lactate dehydrogenase | D-Lactate + Ubiquinone-8 -> Pyruvate + Ubiquinol-8 | cytosol | - | BP0651 | -
GLCptspp: phosphoenolpyruvate-protein phosphotransferase | Phosphoenolpyruvate [cytosol] + D-Glucose [periplasm] -> D-Glucose 6-phosphate [cytosol] + Pyruvate [cytosol] | several | - | BP1502 | -
PGMT: phosphoglucomutase | D-Glucose 1-phosphate <-> D-Glucose 6-phosphate | cytosol | 5.4.2.2, 5.4.2.5, 5.4.2.8 | BP3141 or BP1970 or BP1075 | -
KDOPS: 2-dehydro-3-deoxyphosphooctonate aldolase | H2O + Phosphoenolpyruvate + D-Arabinose 5-phosphate -> Phosphate + 3-Deoxy-D-manno-octulosonate 8-phosphate | cytosol | 2.5.1.55 | BP2388 | -
KDOPP: hydrolase | H2O + 3-Deoxy-D-manno-octulosonate 8-phosphate -> 3-Deoxy-D-manno-2-octulosonate + Phosphate | cytosol | 3.1.3.45 | BP0700 | -
KDOCT2: 3-deoxy-manno-octulosonate cytidylyltransferase | 3-Deoxy-D-manno-2-octulosonate + CTP -> Diphosphate + CMP-3-deoxy-D-manno-octulosonate | cytosol | 2.7.7.38 | BP2768 | -
MOAT_BP: _3-deoxy-D-manno-octulosonic acid transferase Bordetella pertussis specific | Lipid A Disaccharide Bisphosphate (B. pertussis specific) + CMP-3-deoxy-D-manno-octulosonate -> H+ + CMP + KDO-lipid IV(A) (B. pertussis specific) | cytosol | - | BP0095 | -
EDTXS1_BP: Endotoxin Synthesis (myristoyl transferase) Bordetella pertussis specific | Myristoyl-ACP (n-C14:0ACP) + KDO-lipid IV(A) (B. pertussis specific) -> acyl carrier protein + KDO-lipid IV(A) with secondary C14 acyl chain at position 2' of lipid A (B. pertussis specific) | cytosol | - | BP3073 | -
HEPT1_BP: heptosyltransferase I (LPS core synthesis) Bordetella pertussis specific | ADP-L-glycero-D-manno-heptose + KDO-lipid IV(A) with secondary C14 acyl chain at position 2' of lipid A (B. pertussis specific) -> ADP + heptosyl-KDO-lipidA (B. pertussis specific) + H+ | cytosol | - | BP0094 | -
HEPT2_BP: heptosyltransferase II (LPS core synthesis) Bordetella pertussis specific | ADP-L-glycero-D-manno-heptose + heptosyl-KDO-lipidA (B. pertussis specific) -> H+ + heptosyl-heptosyl-KDO-lipidA (B. pertussis specific) + ADP | cytosol | - | BP2322 | -
GLCAT_BP: Glucuronate transferase (LPS core synthesis) Bordetella pertussis specific | UDP-D-glucuronate + heptosyl-heptosyl-KDO-lipidA (B. pertussis specific) -> UDP + H+ + glucurono-heptosyl-heptosyl-KDO-lipidA (B. pertussis specific) | cytosol | - | - | -
GLCTR_BP: glucosyltransferase (LPS core synthesis) Bordetella pertussis specific | glucurono-heptosyl-heptosyl-KDO-lipidA (B. pertussis specific) + UDPglucose -> UDP + H+ + glucurono-heptosyl-(gluco-)heptosyl-KDO-lipidA (B. pertussis specific) | cytosol | - | BP2329 | -
PPEAT180_BP: PPEAT180 BP Bordetella pertussis specific | phosphatidylethanolamine (dioctadecanoyl, n-C18:0) + glucurono-heptosyl-(gluco-)heptosyl-KDO-lipidA (B. pertussis specific) + ATP -> glucurono-heptosyl-(gluco-)heptosyl-(pyrophosphorylethanolamine-)KDO-lipidA (B. pertussis specific) + ADP + H+ + 1,2-Diacyl-sn-glycerol (dioctadecanoyl, n-C18:0) | cytosol | - | - | -
DAGK180: putative diacylglycerol kinase | ATP + 1,2-Diacyl-sn-glycerol (dioctadecanoyl, n-C18:0) -> ADP + 1,2-dioctadecanoyl-sn-glycerol 3-phosphate + H+ | cytosol | - | BP3492 | -
DASYN180: CDP-diacylglycerol synthetase (n-C18:0) | 1,2-dioctadecanoyl-sn-glycerol 3-phosphate + CTP + H+ -> Diphosphate + CDP-1,2-dioctadecanoylglycerol | cytosol | 2.7.7.41 | BP1424 | -
PSSA180: Phosphatidylserine syntase (n-C18:0) | L-Serine + CDP-1,2-dioctadecanoylglycerol -> H+ + CMP + phosphatidylserine (dioctadecanoyl, n-C18:0) | cytosol | 2.7.8.8 | BP0792 | -
PSD180: phosphatidylserine decarboxylase | H+ + phosphatidylserine (dioctadecanoyl, n-C18:0) -> CO2 + phosphatidylethanolamine (dioctadecanoyl, n-C18:0) | cytosol | 4.1.1.65 | BP1294 | -
PLIPAE180: phosphatidylethanolamine (dioctadecanoyl, n-C18:0) 1,2-phosphohydrolase | H2O + phosphatidylethanolamine (dioctadecanoyl, n-C18:0) -> 1,2-Diacyl-sn-glycerol (dioctadecanoyl, n-C18:0) + Ethanolamine phosphate | cytosol | - | BP2337 | -
PE180abcpp: putative ABC transporter | phosphatidylethanolamine (dioctadecanoyl, n-C18:0) [cytosol] + H2O [cytosol] + ATP [cytosol] -> ADP [cytosol] + Phosphate [cytosol] + phosphatidylethanolamine (dioctadecanoyl, n-C18:0) [periplasm] + H+ [cytosol] | several | - | BP2321 | -
PLIPAE180pp: phosphatidylethanolamine (dioctadecanoyl, n-C18:0) 1,2-phosphohydrolase (periplasmic) | H2O + phosphatidylethanolamine (dioctadecanoyl, n-C18:0) -> 1,2-Diacyl-sn-glycerol (dioctadecanoyl, n-C18:0) + Ethanolamine phosphate | periplasm | - | BP2337 | -
12DGR180tipp: not applicable | 1,2-Diacyl-sn-glycerol (dioctadecanoyl, n-C18:0) [periplasm] -> 1,2-Diacyl-sn-glycerol (dioctadecanoyl, n-C18:0) [cytosol] | several | - | - | -
PGSA180: putative  CDP-diacylglycerol--glycerol-3-phosphate3-phosphatidyltransferase | Glycerol 3-phosphate + CDP-1,2-dioctadecanoylglycerol -> H+ + CMP + Phosphatidylglycerophosphate (dioctadecanoyl, n-C18:0) | cytosol | 2.7.8.5 | BP2082 | -
PGP180abcpp: putative ABC transporter | Phosphatidylglycerophosphate (dioctadecanoyl, n-C18:0) [cytosol] + H2O [cytosol] + ATP [cytosol] -> Phosphatidylglycerophosphate (dioctadecanoyl, n-C18:0) [periplasm] + ADP [cytosol] + Phosphate [cytosol] + H+ [cytosol] | several | - | BP2321 | -
PGPP180pp: putative phosphatidylglycerophosphatase | H2O + Phosphatidylglycerophosphate (dioctadecanoyl, n-C18:0) -> Phosphatidylglycerol (dioctadecanoyl, n-C18:0) + Phosphate | periplasm | 3.1.3.27 | BP3488 | -
CLPNS180pp: cardiolipin synthase 2 | 2 Phosphatidylglycerol (dioctadecanoyl, n-C18:0) <-> Glycerol + cardiolipin (tetraoctadecanoyl, n-C18:0) | periplasm | - | BP1339 | -
CLPNH180pp: not applicable | H2O + cardiolipin (tetraoctadecanoyl, n-C18:0) -> H+ + Phosphatidylglycerol (dioctadecanoyl, n-C18:0) + 1,2-dioctadecanoyl-sn-glycerol 3-phosphate | periplasm | - | - | -
PLIPA2A180pp: 1,2-dioctadecanoyl-sn-glycerol 3-phosphate 2-phosphohydrolase (periplasmic) | 1,2-dioctadecanoyl-sn-glycerol 3-phosphate + H2O -> 1-octadecanoyl-sn-glycerol 3-phosphate + H+ + octadecanoate (n-C18:0) | periplasm | 3.1.1.4 | - | -
LPLIPAL1A180pp: acyl-CoA thioesterase I precursor | 1-octadecanoyl-sn-glycerol 3-phosphate + H2O -> H+ + octadecanoate (n-C18:0) + Glycerol 3-phosphate | periplasm | 3.1.1.5 | BP1733 | -
FA180t2rpp: octadecanoate transport via proton symport (reversible) | octadecanoate (n-C18:0) [cytosol] + H+ [cytosol] <-> H+ [periplasm] + octadecanoate (n-C18:0) [periplasm] | several | - | - | -
FACOAL180t2pp: long-chain-fatty-acid--CoA ligase | octadecanoate (n-C18:0) [periplasm] + H+ [periplasm] + ATP [cytosol] + CoA [cytosol] -> Diphosphate [cytosol] + Stearoyl-CoA (n-C18:0CoA) [cytosol] + H+ [cytosol] + AMP [cytosol] | several | - | BP2811 | -
FACOAE180: stearoyl-CoA lyase | H2O + Stearoyl-CoA (n-C18:0CoA) -> octadecanoate (n-C18:0) + H+ + CoA | cytosol | 3.1.2.2 | BP3304 or BP3198 or BP3277 | -
ACOAD8f: acyl-CoA dehydrogenase (octadecanoyl-CoA) | FAD + Stearoyl-CoA (n-C18:0CoA) <-> trans-Octadec-2-enoyl-CoA + FADH2 | cytosol | - | BP0310 or BP0625 | -
ECOAH8: bifunctional enoyl-CoA hydratase/3-hydroxyacyl-CoA dehydrogenase | (S)-3-Hydroxyoctadecanoyl-CoA <-> H2O + trans-Octadec-2-enoyl-CoA | cytosol | 4.2.1.134, 4.2.1.17 | BP0669 | -
PLIPA1A180pp: 1,2-dioctadecanoyl-sn-glycerol 3-phosphate 1-phosphohydrolase (periplasmic) | 1,2-dioctadecanoyl-sn-glycerol 3-phosphate + H2O -> octadecanoate (n-C18:0) + 2-octadecanoyl-sn-glycerol 3-phosphate | periplasm | 3.1.1.32 | - | -
2AGPA180tipp: lysophospholipid transporter LplT | 2-octadecanoyl-sn-glycerol 3-phosphate [periplasm] -> 2-octadecanoyl-sn-glycerol 3-phosphate [cytosol] | several | - | BP3557 | -
LPLIPAL2A180: 2-hexadecanoyl-sn-glycerol 3-phosphate hydrolase | H2O + 2-octadecanoyl-sn-glycerol 3-phosphate -> Glycerol 3-phosphate + 2 H+ + octadecanoate (n-C18:0) | cytosol | 3.1.1.5 | - | -
G3PAT161: glycerol-3-phosphate acyltransferase (C16:1) | Glycerol 3-phosphate + cis-hexadec-9-enoyl-[acyl-carrier protein] (n-C16:1) -> acyl carrier protein + 1-hexadec-9-enoyl-sn-glycerol 3-phosphate | cytosol | 2.3.1.15 | BP2444 or BP1718 | -
G3PAT160: glycerol-3-phosphate acyltransferase (C16:0) | Glycerol 3-phosphate + Palmitoyl-ACP (n-C16:0ACP) -> acyl carrier protein + 1-hexadecanoyl-sn-glycerol 3-phosphate | cytosol | 2.3.1.15 | BP2444 or BP1718 | -
G3PD5: putative glycerol-3-phosphate dehydrogenase | Glycerol 3-phosphate + Ubiquinone-8 -> Ubiquinol-8 + Dihydroxyacetone phosphate | cytosol | - | BP2644 | -
PGSA181: putative  CDP-diacylglycerol--glycerol-3-phosphate3-phosphatidyltransferase | CDP-1,2-dioctadec-11-enoylglycerol + Glycerol 3-phosphate -> H+ + CMP + Phosphatidylglycerophosphate (dioctadec-11-enoyl, n-C18:1) | cytosol | 2.7.8.5 | BP2082 | -
PGP181abcpp: putative ABC transporter | H2O [cytosol] + ATP [cytosol] + Phosphatidylglycerophosphate (dioctadec-11-enoyl, n-C18:1) [cytosol] -> ADP [cytosol] + Phosphatidylglycerophosphate (dioctadec-11-enoyl, n-C18:1) [periplasm] + Phosphate [cytosol] + H+ [cytosol] | several | - | BP2321 | -
PGPP181pp: putative phosphatidylglycerophosphatase | H2O + Phosphatidylglycerophosphate (dioctadec-11-enoyl, n-C18:1) -> Phosphatidylglycerol (dioctadec-11-enoyl, n-C18:1) + Phosphate | periplasm | 3.1.3.27 | BP3488 | -
CLPNS181pp: cardiolipin synthase 2 | 2 Phosphatidylglycerol (dioctadec-11-enoyl, n-C18:1) <-> Glycerol + cardiolipin (tetraoctadec-11-enoyl, n-C18:1) | periplasm | - | BP1339 | -
CLPNH181pp: not applicable | H2O + cardiolipin (tetraoctadec-11-enoyl, n-C18:1) -> H+ + 1,2-dioctadec-11-enoyl-sn-glycerol 3-phosphate + Phosphatidylglycerol (dioctadec-11-enoyl, n-C18:1) | periplasm | - | - | -
PLIPA1A181pp: 1,2-dioctadec-11-enoyl-sn-glycerol 3-phosphate 1-phosphohydrolase (periplasmic) | H2O + 1,2-dioctadec-11-enoyl-sn-glycerol 3-phosphate -> octadecenoate (n-C18:1) + 2-octadec-11-enoyl-sn-glycerol 3-phosphate | periplasm | - | - | -
2AGPA181tipp: lysophospholipid transporter LplT | 2-octadec-11-enoyl-sn-glycerol 3-phosphate [periplasm] -> 2-octadec-11-enoyl-sn-glycerol 3-phosphate [cytosol] | several | - | BP3557 | -
LPLIPAL2A181: 2-Hydroxy-3-oxopropanoate hydrolase | H2O + 2-octadec-11-enoyl-sn-glycerol 3-phosphate -> Glycerol 3-phosphate + 2 H+ + octadecenoate (n-C18:1) | cytosol | - | - | -
FA181t2rpp: octadecenoate transport via proton symport (reversible) | H+ [cytosol] + octadecenoate (n-C18:1) [cytosol] <-> octadecenoate (n-C18:1) [periplasm] + H+ [periplasm] | several | - | - | -
FACOAL181t2pp: long-chain-fatty-acid--CoA ligase | H+ [periplasm] + octadecenoate (n-C18:1) [periplasm] + ATP [cytosol] + CoA [cytosol] -> Diphosphate [cytosol] + Octadecenoyl-CoA (n-C18:1CoA) [cytosol] + H+ [cytosol] + AMP [cytosol] | several | - | BP2811 | -
FACOAE181: octadcenoyl-CoA lyase | H2O + Octadecenoyl-CoA (n-C18:1CoA) -> H+ + CoA + octadecenoate (n-C18:1) | cytosol | - | BP3304 or BP3198 or BP3277 | -